D-phenylglycine degradation in an organism or community that the file does not name
Subsystem of Leptolyngbya_sp.O-77 (paromita98/RECONSTRUCTION-OF-GENOME-SCALE-METABOLIC-MODEL), a genome-scale metabolic model of an organism or community that the file does not name. It holds 6 reactions and 8 genes.

1. 4-hydroxybenzaldehyde:NAD+ oxidoreductase (rxn00957_c0), EC 1.2.1.28
   H2O + NAD + p-Hydroxybenzaldehyde ⇌ 2 H+ + NADH + 4-Hydroxybenzoate  (cytosol)
   Genes: NZ_AP017367_1_2937647_2939080 or NZ_AP017367_1_3377048_3378463 or NZ_AP017367_1_3406046_3404757 or NZ_AP017367_1_834829_833447

2. Benzaldehyde:NAD+ oxidoreductase (rxn01032_c0), EC 1.2.1.29
   H2O + NAD + Benzaldehyde ⇌ 2 H+ + NADH + Benzoate  (cytosol)
   Genes: NZ_AP017367_1_1610198_1608768 or NZ_AP017367_1_2937647_2939080 or NZ_AP017367_1_3377045_3378466 or NZ_AP017367_1_3406301_3404772 or NZ_AP017367_1_834844_833453

3. p-Methylbenzaldehyde:NADP+ oxidoreductase (rxn03601_c0), EC 1.2.1.28
   H2O + NADP + p-Tolualdehyde ⇌ 2 H+ + NADPH + Toluate  (cytosol)
   Genes: NZ_AP017367_1_2937647_2939080 or NZ_AP017367_1_3377048_3378463 or NZ_AP017367_1_3406046_3404757

4. rxn03934 (rxn03934_c0), EC 1.2.1.28
   H2O + NADP + o-Tolualdehyde ⇌ 2 H+ + NADPH + o-Toluate  (cytosol)
   Genes: NZ_AP017367_1_2937647_2939080 or NZ_AP017367_1_3377048_3378463 or NZ_AP017367_1_3406046_3404757

5. rxn03935 (rxn03935_c0), EC 1.2.1.28
   H2O + NADP + m-Tolualdehyde ⇌ 2 H+ + NADPH + m-toluate  (cytosol)
   Genes: NZ_AP017367_1_2937647_2939080 or NZ_AP017367_1_3377048_3378463 or NZ_AP017367_1_3406046_3404757

6. 3-hydroxybenzaldehyde:NAD+ oxidoreductase (rxn07482_c0), EC 1.2.1.28
   H2O + NAD + 3-Hydroxybenzaldehyde ⇌ 2 H+ + NADH + 3-Hydroxybenzoate  (cytosol)
   Genes: NZ_AP017367_1_2937647_2939080 or NZ_AP017367_1_3377048_3378463 or NZ_AP017367_1_3406046_3404757 or NZ_AP017367_1_834829_833447

Genes: NZ_AP017367_1_2937647_2939080, NZ_AP017367_1_3377048_3378463, NZ_AP017367_1_3406046_3404757, NZ_AP017367_1_834829_833447, NZ_AP017367_1_1610198_1608768, NZ_AP017367_1_3377045_3378466, NZ_AP017367_1_3406301_3404772, NZ_AP017367_1_834844_833453